Pantothenate and CoA biosynthesis in Chlamydomonas reinhardtii
Subsystem of iCre1355_auto (pramotec/GSMN_chlamy), a genome-scale metabolic model of Chlamydomonas reinhardtii. It holds 22 reactions and 19 genes.

1. 2-dehydropantoate formaldehyde-lyase (3-methyl-2-oxobutanoate-forming), EC 2.1.2.11, 4.1.2.12
   2-Dehydropantoate <=> 3-Methyl-2-oxobutanoate + Formaldehyde  (cytosol)
   Genes: Cre12.g508550.t1.1

2. CoA:apo-[acyl-carrier-protein] pantetheinephosphotransferase, cytosol, EC 2.7.8.7
   CoA + Apo-[acyl-carrier-protein] <=> Adenosine 3',5'-bisphosphate + acyl carrier protein  (cytosol)
   Genes: (Cre01.g018500.t1.1 or Cre07.g323750.t1.1) and Cre13.g577100.t1.2

3. CoA:apo-[acyl-carrier-protein] pantetheinephosphotransferase, chloroplast, EC 2.7.8.7
   CoA + Apo-[acyl-carrier-protein] <=> Adenosine 3',5'-bisphosphate + acyl carrier protein  (chloroplast)
   Genes: (Cre01.g018500.t1.1 or Cre07.g323750.t1.1) and Cre13.g577100.t1.2

4. Pantoate:NADP+ 2-oxidoreductase, mitochondria
   (R)-Pantoate + NADP+ <=> 2-Dehydropantoate + NADPH + H+  (mitochondria)
   Genes: Cre03.g163350.t1.2

5. Pantoate:NADP+ 2-oxidoreductase, nucleus, EC 1.1.1.169
   (R)-Pantoate + NADP+ <=> 2-Dehydropantoate + NADPH + H+  (nucleus)
   Genes: Cre03.g163350.t1.2

6. CoA:apo-[acyl-carrier-protein] pantetheinephosphotransferase, mitochondria
   CoA + Apo-[acyl-carrier-protein] <=> Adenosine 3',5'-bisphosphate + acyl carrier protein  (mitochondria)
   Genes: (Cre01.g018500.t1.1 or Cre07.g323750.t1.1) and Cre13.g577100.t1.2

7. ATP:pantothenoyl-L-cysteine 4'-phosphotransferase, EC 2.7.1.33
   ATP + N-((R)-pantothenoyl)-L-cysteine => ADP + N-((R)-4-Phosphopantothenoyl)-L-cysteine + H+  (cytosol)
   Genes: Cre13.g572500.t1.2 or Cre13.g591400.t1.1

8. L-cysteine carboxy-lyase
   N-((R)-4-Phosphopantothenoyl)-L-cysteine + H+ => Pantetheine 4'-phosphate + CO2  (cytosol)
   Genes: Cre10.g423450.t1.2

9. ATP:pantetheine-4'-phosphate adenylyltransferase, EC 2.7.7.3
   ATP + Pantetheine 4'-phosphate + 2 H+ <=> Diphosphate + Dephospho-CoA  (cytosol)
   Genes: Cre13.g590550.t1.1

10. ATP:dephospho-CoA 3'-phosphotransferase
   ATP + Dephospho-CoA => ADP + CoA + H+  (cytosol)
   Genes: Cre10.g436150.t1.1 or Cre13.g586250.t1.2

11. ATP:pantetheine 4'-phosphotransferase, EC 2.7.1.33, 2.7.1.34
   ATP + Pantetheine => ADP + Pantetheine 4'-phosphate + H+  (cytosol)
   Genes: Cre13.g572500.t1.2 or Cre13.g591400.t1.1

12. ATP:pantothenate 4'-phosphotransferase
   ATP + (R)-Pantothenate => ADP + D-4'-Phosphopantothenate + H+  (cytosol)
   Genes: Cre13.g572500.t1.2 or Cre13.g591400.t1.1

13. 4'-Phosphopantothenate:L-cysteine ligase
   ATP + D-4'-Phosphopantothenate + L-Cysteine => AMP + Diphosphate + N-((R)-4-Phosphopantothenoyl)-L-cysteine + H+  (cytosol)
   Genes: Cre01.g048050.t1.2

14. 4'-Phosphopantothenate:L-cysteine ligase (CTP)
   CTP + D-4'-Phosphopantothenate + L-Cysteine => CMP + Diphosphate + N-((R)-4-Phosphopantothenoyl)-L-cysteine + H+  (cytosol)
   Genes: Cre01.g048050.t1.2

15. Pantoate:beta-alanine ligase (AMP-forming), EC 6.3.2.1
   ATP + (R)-Pantoate + beta-Alanine => AMP + Diphosphate + (R)-Pantothenate + 3 H+  (mitochondria)
   Genes: Cre02.g090150.t1.2

16. pyruvate:pyruvate acetaldehydetransferase (decarboxylating), chloroplast, EC 2.2.1.6
   2 Pyruvate + H+ => (S)-2-Acetolactate + CO2  (chloroplast)
   Genes: Cre01.g055453.t1.1 and Cre09.g386758.t1.1

17. 2,3-Dihydroxy-3-methylbutanoate:NADP+ oxidoreductase (isomerizing), chloroplast, EC 1.1.1.383, 1.1.1.86
   (S)-2-Acetolactate + NADPH + H+ => (R)-2,3-Dihydroxy-3-methylbutanoate + NADP+  (chloroplast)
   Genes: Cre10.g434750.t1.2

18. pyruvate:pyruvate acetaldehydetransferase (decarboxylating), mitochondria
   2 Pyruvate + H+ => (S)-2-Acetolactate + CO2  (mitochondria)
   Genes: Cre01.g055453.t1.1 and Cre09.g386758.t1.1

19. 2,3-Dihydroxy-3-methylbutanoate:NADP+ oxidoreductase (isomerizing), mitochondria
   (S)-2-Acetolactate + NADPH + H+ => (R)-2,3-Dihydroxy-3-methylbutanoate + NADP+  (mitochondria)
   Genes: Cre10.g434750.t1.2

20. 2,3-Dihydroxy-3-methylbutanoate hydro-lyase
   (R)-2,3-Dihydroxy-3-methylbutanoate => 3-Methyl-2-oxobutanoate + H2O  (mitochondria)
   Genes: Cre03.g206600.t1.2

21. branched-chain-amino-acid transaminase, valine forming, mitochondria
   3-Methyl-2-oxobutanoate + L-Glutamate <=> L-Valine + 2-Oxoglutarate  (mitochondria)
   Genes: Cre10.g458050.t1.2 or Cre05.g245900.t1.2

22. 5,10-Methylenetetrahydrofolate:3-methyl-2-oxobutanoate hydroxymethyltransferase, EC 2.1.2.11
   5,10-Methylenetetrahydrofolate + 3-Methyl-2-oxobutanoate + H2O => 5,6,7,8-Tetrahydrofolate + 2-Dehydropantoate  (mitochondria)
   Genes: Cre12.g508550.t1.1

Genes: Cre12.g508550.t1.1, Cre01.g018500.t1.1, Cre07.g323750.t1.1, Cre13.g577100.t1.2, Cre13.g590550.t1.1, Cre10.g458050.t1.2, Cre05.g245900.t1.2, Cre03.g163350.t1.2, Cre10.g436150.t1.1, Cre13.g586250.t1.2, Cre13.g572500.t1.2, Cre13.g591400.t1.1, Cre10.g423450.t1.2, Cre03.g206600.t1.2, Cre10.g434750.t1.2, Cre02.g090150.t1.2, Cre01.g055453.t1.1, Cre09.g386758.t1.1, Cre01.g048050.t1.2